A KEGG organism pathway
Organism: Sphingobacterium sp. ML3W (Prokaryotes > Bacteria > Bacteroidota > Sphingobacterium)
Genes are placed on KEGG's reference pathway by orthology. The organism may not use every step.

Reaction sequence 1 (genes listed for only part of it):
1) Acetyl-CoA + Oxaloacetate <=> Citrate. Citrate + CoA <=> Acetyl-CoA + H2O + Oxaloacetate (R00351, EC 2.3.3.1, 2.3.3.5). Catalysed by citrate synthase: gltA (KO02_19615); 2-methylcitrate synthase: KO02_06525.
2) Citrate <=> cis-Aconitate. Citrate <=> cis-Aconitate + H2O (R01325, EC 4.2.1.3). Catalysed by aconitate hydratase 2 / 2-methylisocitrate dehydratase: KO02_14275; aconitate hydratase A / 2-methylisocitrate dehydratase: acnA (KO02_11275), KO02_14270.
3) cis-Aconitate <=> Isocitrate. Isocitrate <=> cis-Aconitate + H2O (R01900, EC 4.2.1.3). Catalysed by aconitate hydratase 2 / 2-methylisocitrate dehydratase: KO02_14275; aconitate hydratase A / 2-methylisocitrate dehydratase: acnA, KO02_14270.
4) Isocitrate => Glyoxylate. Reaction R00479. No gene is listed for this step.
5) Acetyl-CoA + Glyoxylate => (S)-Malate. Reaction R00472 or R00473 then R10612. No gene is listed for this step.
6) (S)-Malate <=> Oxaloacetate. (S)-Malate + NAD+ <=> Oxaloacetate + NADH + H+ (R00342, EC 1.1.1.37). Catalysed by malate dehydrogenase: KO02_17125.

Further reactions:
  Acetyl-CoA => Acetoacetyl-CoA. 2 Acetyl-CoA <=> CoA + Acetoacetyl-CoA (R00238, EC 2.3.1.9). Catalysed by acetyl-CoA C-acetyltransferase: KO02_06545.
  2-Phosphoglycolate => Glycolate. 2-Phosphoglycolate + H2O <=> Glycolate + Orthophosphate (R01334, EC 3.1.3.18). Catalysed by phosphoglycolate phosphatase: KO02_18585.
  Hydrogen peroxide => Oxygen. 2 Hydrogen peroxide <=> Oxygen + 2 H2O (R00009, EC 1.11.1.6). Catalysed by catalase: katE (KO02_10970), katE (KO02_13155), KO02_19425, KO02_20495.
  Glycine => L-Serine. 5,10-Methylenetetrahydrofolate + Glycine + H2O <=> Tetrahydrofolate + L-Serine (R00945, EC 2.1.2.1). Catalysed by glycine hydroxymethyltransferase: glyA (KO02_03850).
  Hydroxypyruvate => D-Glycerate. D-Glycerate + NAD+ <=> Hydroxypyruvate + NADH + H+ (R01388, EC 1.1.1.26). Catalysed by glyoxylate reductase: KO02_14065.
  Glycine => Ammonia. Glycine + Tetrahydrofolate + NAD+ <=> 5,10-Methylenetetrahydrofolate + Ammonia + CO2 + NADH + H+ (R01221, EC 1.4.1.27). Catalysed by glycine cleavage system P protein (glycine dehydrogenase): KO02_01110; dihydrolipoyl dehydrogenase: KO02_03670, KO02_03685; glycine cleavage system T protein (aminomethyltransferase): KO02_01025; glycine cleavage system H protein: KO02_00775, KO02_14925.
  Glycolate <=> Glyoxylate. Glycolate + NAD+ <=> Glyoxylate + NADH + H+ (R00717, EC 1.1.1.26). Catalysed by glyoxylate reductase: KO02_14065.
  L-Glutamate => L-Glutamine. ATP + L-Glutamate + Ammonia <=> ADP + Orthophosphate + L-Glutamine (R00253, EC 6.3.1.2). Catalysed by glutamine synthetase: KO02_06585.
  Hydroxypyruvate <=> 2-Hydroxy-3-oxopropanoate (R01394, EC 5.3.1.22). Catalysed by hydroxypyruvate isomerase: KO02_06270.
  Acetate => Acetyl-CoA. ATP + Acetate + CoA <=> AMP + Diphosphate + Acetyl-CoA (R00235, EC 6.2.1.1). Catalysed by acetyl-CoA synthetase: KO02_19945.
  4-Hydroxy-2-oxoglutarate <=> Pyruvate + Glyoxylate (R00470, EC 4.1.3.42). Catalysed by 2-dehydro-3-deoxyphosphogluconate aldolase / (4S)-4-hydroxy-2-oxoglutarate aldolase: KO02_00030.

Compounds on the reference map, across all species:
Oxygen; CO2; Ammonia; Pyruvate; Acetyl-CoA; L-Glutamate; 2-Oxoglutarate; Hydrogen peroxide; Acetate; Oxaloacetate; Glycine; Succinate; Glyoxylate; L-Aspartate; Formate; L-Glutamine; L-Serine; Succinyl-CoA; Propanoyl-CoA; Glycerone phosphate; Butanoyl-CoA; (S)-Malate; Citrate; Glycolate; Hydroxypyruvate; 3-Phospho-D-glycerate; Oxalate; D-Glycerate; Glycolaldehyde; Isocitrate; Oxalyl-CoA; Acetoacetyl-CoA; cis-Aconitate; meso-Tartaric acid; 2-Phospho-D-glycerate; (S)-Methylmalonyl-CoA; Formyl-CoA; Crotonoyl-CoA; Pentanoyl-CoA; (R,R)-Tartaric acid; Dihydroxyfumarate; 2-Phosphoglycolate; 4-Hydroxy-2-oxoglutarate; 2-Hydroxy-3-oxopropanoate; D-Ribulose 1,5-bisphosphate; (R)-Methylmalonyl-CoA; Ethylene glycol; Mesaconate; 3-Ethylmalate; 3-Oxalomalate; 3-Propylmalate; Formyl phosphate; 2-Hydroxy-3-oxoadipate; 2-Hydroxy-3-oxosuccinate; trans-2,3-Epoxysuccinate; (R)-3-Hydroxybutanoyl-CoA; L-threo-3-Methylaspartate; L-Malyl-CoA; Iminoaspartate; L-erythro-3-Methylmalyl-CoA; 2-Methylfumaryl-CoA; N-Formylderivatives; (2S)-Ethylmalonyl-CoA; (2S)-Methylsuccinyl-CoA; D-erythro-3-Hydroxyaspartate; (2R)-Ethylmalonyl-CoA; D-Ribulose 1-phosphate

The pathway described above: Glyoxylate and dicarboxylate metabolism - Sphingobacterium sp. ML3W
KEGG pathway sht00630
Class: Metabolism > Carbohydrate metabolism

Modules complete in this genome:
  Glycine cleavage system (M00621)

Related pathways:
  Glycolysis / Gluconeogenesis; Citrate cycle (TCA cycle); Pentose phosphate pathway; Ascorbate and aldarate metabolism; Fatty acid degradation; Purine metabolism; Alanine, aspartate and glutamate metabolism; Glycine, serine and threonine metabolism; Cysteine and methionine metabolism; Pyruvate metabolism; Carbon fixation by Calvin cycle; Vitamin B6 metabolism; Nitrogen metabolism
